# Cardiolipin Biosynthesis CL(i-13:0/i-22:0/i-13:0/i-12:0) (SMP0060312, PW061262)

Organism: Homo sapiens
Category: Disease

## Summary
Cardiolipin (CL) is an important component of the inner mitochondrial membrane where it constitutes about 20% of the total lipid composition. It is essential for the optimal function of numerous enzymes that are involved in mitochondrial energy metabolism. (Wikipedia) Cardiolipin biosynthesis occurs mainly in the mitochondria, but there also exists an alternative synthesis route for CDP-diacylglycerol that takes place in the endoplasmic reticulum. This second route may supplement this pathway. All membrane-localized enzymes are coloured dark green in the image. First, dihydroxyacetone phosphate (or glycerone phosphate) from glycolysis is used by the cytosolic enzyme glycerol-3-phosphate dehydrogenase [NAD(+)] to synthesize sn-glycerol 3-phosphate. Second, the mitochondrial outer membrane enzyme glycerol-3-phosphate acyltransferase esterifies an acyl-group to the sn-1 position of sn-glycerol 3-phosphate to form 1-acyl-sn-glycerol 3-phosphate (lysophosphatidic acid or LPA). Third, the enzyme 1-acyl-sn-glycerol-3-phosphate acyltransferase converts LPA into phosphatidic acid (PA or 1,2-diacyl-sn-glycerol 3-phosphate) by esterifying an acyl-group to the sn-2 position of the glycerol backbone. PA is then transferred to the inner mitochondrial membrane to continue cardiolipin synthesis. Fourth, magnesium-dependent phosphatidate cytidylyltransferase catalyzes the conversion of PA into CDP-diacylglycerol. Fifth, CDP-diacylglycerol--glycerol-3-phosphate 3-phosphatidyltransferase synthesizes phosphatidylglycerophosphate (PGP). Sixth, phosphatidylglycerophosphatase and protein-tyrosine phosphatase dephosphorylates PGP to form phosphatidylglycerol (PG). Last, cardiolipin synthase catalyzes the synthesis of cardiolipin by transferring a phosphatidyl group from a second CDP-diacylglycerol to PG. It requires a divalent metal cation cofactor. Newly synthesized cardiolipins undergo remodeling, a process carried out by the enzyme tafazzin. A mutated tafazzin gene disrupts this post-synthetic remodeling and causes Barth syndrome (BTHS), an X-linked human disease (PMID: 16973164). BTHS patients seem to lack acyl specificity and consequently, many potential cardiolipin species can exist (PMID: 16226238).

## Reactions
1. NADH + Dihydroxyacetone phosphate + Hydrogen Ion => NAD + Glycerol 3-phosphate; enzyme: Glycerol-3-phosphate dehydrogenase [NAD(+)], cytoplasmic (GPD1)
2. Isotridecanoyl-CoA + Glycerol 3-phosphate => Coenzyme A + LPA(i-13:0/0:0); enzyme: Glycerol-3-phosphate acyltransferase 1, mitochondrial (GPAM)
3. LPA(i-13:0/0:0) + Isodocosanoyl-CoA => Coenzyme A + PA(i-13:0/i-22:0); enzyme: 1-acyl-sn-glycerol-3-phosphate acyltransferase epsilon (AGPAT5)
4. Cytidine triphosphate + PA(i-13:0/i-22:0) => CDP-DG(i-13:0/i-22:0) + Pyrophosphate; enzyme: Phosphatidate cytidylyltransferase 2 (CDS2); EC 2.7.7.41
5. CDP-DG(i-13:0/i-22:0) + Glycerol 3-phosphate => Cytidine monophosphate + PGP(i-13:0/i-22:0); enzyme: CDP-diacylglycerol--glycerol-3-phosphate 3-phosphatidyltransferase, mitochondrial (PGS1); EC 2.7.8.5
6. Water + PGP(i-13:0/i-22:0) => PG(i-13:0/i-22:0) + Phosphate; enzyme: Phosphatidylglycerophosphatase and protein-tyrosine phosphatase 1 (PTPMT1)
7. CDP-DG(i-13:0/i-12:0) + PG(i-13:0/i-22:0) => Cytidine monophosphate + CL(i-13:0/i-22:0/i-13:0/i-12:0); enzyme: Cardiolipin synthase (CRLS1)

## Linked pathways
Glycolysis via Dihydroxyacetone phosphate

## Proteins
Phosphatidate cytidylyltransferase 2 (CDS2, O95674); Cardiolipin synthase (CRLS1, Q9UJA2); CDP-diacylglycerol--glycerol-3-phosphate 3-phosphatidyltransferase, mitochondrial (PGS1, Q32NB8); Glycerol-3-phosphate acyltransferase 1, mitochondrial (GPAM, Q9HCL2); Glycerol-3-phosphate dehydrogenase [NAD(+)], cytoplasmic (GPD1, P21695); Phosphatidylglycerophosphatase and protein-tyrosine phosphatase 1 (PTPMT1, Q8WUK0); 1-acyl-sn-glycerol-3-phosphate acyltransferase epsilon (AGPAT5, Q9NUQ2)

## Metabolites
CDP-DG(i-13:0/i-12:0); CDP-DG(i-13:0/i-22:0); CL(i-13:0/i-22:0/i-13:0/i-12:0); Coenzyme A; Cytidine monophosphate; Cytidine triphosphate; Dihydroxyacetone phosphate; Glycerol 3-phosphate; Hydrogen Ion; Isodocosanoyl-CoA; Isotridecanoyl-CoA; LPA(i-13:0/0:0); NAD; NADH; PA(i-13:0/i-22:0); PG(i-13:0/i-22:0); PGP(i-13:0/i-22:0); Phosphate; Pyrophosphate; Water

## References
PMID 16678169, PMID 21173190, PMID 22409430, PMID 18238778, PMID 16460752, PMID 24549054, PMID 7772607, PMID 14702039, PMID 17974005